One carbon pool by folate in Mycobacterium kyorinense
Subsystem of 487514.18 (emmamglass/ProbioticsAndWomensHealth), a genome-scale metabolic model of Mycobacterium kyorinense. It holds 15 reactions and 12 genes.
The model file names no subsystems; reactions are grouped by the subsystem or pathway that their identifiers have in BiGG, VMH, KEGG or MetaCyc, so a group may be only a fragment of its pathway.
Identifiers like mnv:MNVI_07680 are KEGG genes, often of other species, which seem to stand in for this genome's matching genes.

- 5-Formyltetrahydrofolate + ATP → 5-10-Methenyltetrahydrofolate + ADP + Phosphate in the cytosol. 5-Formyltetrahydrofolate Cyclo-Ligase (EC 6.3.3.2), encoded by mnv:MNVI_07680 or lpil:LIP_0154.
- N-Formyl-GAR + 2 H+ + Tetrahydrofolate ⇌ H2O + 5-10-Methenyltetrahydrofolate + GAR in the cytosol. N2-Formyl-N1-(5-phospho-D-ribosyl)glycinamide formyltransferase (EC 2.1.2.2), encoded by mxe:MYXE_44350 or msa:Mycsm_05279.
- H+ + 10-Formyltetrahydrofolate ⇌ H2O + 5-10-Methenyltetrahydrofolate in the cytosol. Methenyltetrahydrofolate Cyclohydrolase (EC 3.5.4.9), encoded by mmal:CKJ54_20010.
- NADPH + 5-10-Methenyltetrahydrofolate ⇌ NADP + 5-10-Methylenetetrahydrofolate in the cytosol. Methylenetetrahydrofolate Dehydrogenase (Nadp+) (EC 1.5.1.5), encoded by mmal:CKJ54_20010.
- NADH + H+ + 5-10-Methylenetetrahydrofolate ⇌ NAD + 5-Methyltetrahydrofolate in the cytosol. 5-Methyltetrahydrofolate:Nad+ Oxidoreductase (EC 1.5.1.20), encoded by bbar:RHAL1_02630.
- NADPH + H+ + 5-10-Methylenetetrahydrofolate ⇌ NADP + 5-Methyltetrahydrofolate in the cytosol. 5,10-methylenetetrahydrofolate reductase (FADH)-(NADP) (EC 1.5.1.20), encoded by bbar:RHAL1_02630.
- H+ + 5-Formyltetrahydrofolate → H2O + 5-10-Methenyltetrahydrofolate in the cytosol. RXN-6321 (EC 2.1.2.10), encoded by mnv:MNVI_44430 or mmas:MYMAC_006077.
- 10-Formyltetrahydrofolate + L-Methionyl-tRNA ⇌ N-Formylmethionyl-tRNA + H+ + Tetrahydrofolate in the cytosol. 10-Formyltetrahydrofolate:L-methionyl-tRNA N-formyltransferase (EC 2.1.2.9), encoded by mfj:MFLOJ_11800 or thef:E1B22_08265.
- ATP + Formate + Tetrahydrofolate ⇌ ADP + Phosphate + 10-Formyltetrahydrofolate in the cytosol. Formate--Tetrahydrofolate Ligase (EC 6.3.4.3), encoded by asac:ATHSA_0965.
- Folate + 2 NADPH + 2 H+ ⇌ 2 NADP + Tetrahydrofolate in the cytosol. 5,6,7,8-Tetrahydrofolate:Nadp+ Oxidoreductase (EC 1.5.1.3), encoded by mnv:MNVI_33550.
- NADP + Tetrahydrofolate ⇌ NADPH + H+ + Dihydrofolate in the cytosol. 5,6,7,8-tetrahydrofolate:NADP+ oxidoreductase (EC 1.5.1.3), encoded by mnv:MNVI_33550.
- NAD + Dihydrofolate ⇌ NADH + H+ + Folate in the cytosol. Dihydrofolate:NAD+ oxidoreductase (EC 1.5.1.3), encoded by mnv:MNVI_33550.
- 2 NAD + Tetrahydrofolate ⇌ 2 NADH + 2 H+ + Folate in the cytosol. 5,6,7,8-Tetrahydrofolate:NAD+ oxidoreductase (EC 1.5.1.3), encoded by mnv:MNVI_33550.
- NADP + Dihydrofolate ⇌ NADPH + H+ + Folate in the cytosol. Dihydrofolate:NADP+ oxidoreductase (EC 1.5.1.3), encoded by mnv:MNVI_33550.
- NADH + H+ + Dihydrofolate ⇌ NAD + Tetrahydrofolate in the cytosol. 5,6,7,8-Tetrahydrofolate:NAD+ oxidoreductase (EC 1.5.1.3), encoded by mnv:MNVI_33550.

Genes: mnv:MNVI_07680, lpil:LIP_0154, mfj:MFLOJ_11800, thef:E1B22_08265, mxe:MYXE_44350, msa:Mycsm_05279, bbar:RHAL1_02630, mnv:MNVI_44430, mmas:MYMAC_006077, mmal:CKJ54_20010, asac:ATHSA_0965, mnv:MNVI_33550